AGORA2 Streptococcus mutans TCI 399: Vitamin B6 metabolism
Organism: Streptococcus mutans TCI 399
7 reactions and 8 genes.

- D-Erythrose 4-phosphate + H2O + NAD+ ⇌ 4-Phospho-D-erythronate + 2 H+ + NADH in the cytosol. Erythrose 4-phosphate dehydrogenase (EC 1.2.1.72), encoded by K3W_RS0101575. MetaNetX MNXR1822.
- Glyceraldehyde 3-phosphate + L-glutamine + D-ribulose 5-phosphate(2-) → L-glutamate + 3 H2O + H+ + phosphate + Pyridoxal 5-phosphate in the cytosol. Pyridoxine biosynthesis glutamine amidotransferase (EC 2.4.2.-), no gene assigned. MetaNetX MNXR79873.
- L-glutamate + 2-Oxo-3-hydroxy-4-phosphobutanoate ⇌ 2-Oxoglutarate + O-Phospho-4-hydroxy-L-threonine in the cytosol. O-Phospho-4-hydroxy-L-threonine:2-oxoglutarate aminotransferase (EC 2.6.1.52), encoded by WP_002262688.1 or K3W_RS0107465. MetaNetX MNXR32039.
- H2O + O-Phospho-4-hydroxy-L-threonine → 4-Hydroxy-L-threonine + phosphate in the cytosol. 4-Hydroxy-L-threonine synthase (EC 4.2.3.1), encoded by WP_002263406.1 or K3W_RS0100340. MetaNetX MNXR239.
- ATP + Pyridoxamine → ADP + H+ + Pyridoxamine 5-phosphate in the cytosol. Pyridoxamine Kinase (EC 2.7.1.35), encoded by K3W_RS0104265 or (thrB or K3W_RS0104310). Rhea 25107; KEGG R02493; MetaNetX MNXR103357.
- ATP + Pyridoxal → ADP + H+ + Pyridoxal 5-phosphate in the cytosol. Pyridoxal Kinase (EC 2.7.1.35), encoded by K3W_RS0104265 or (thrB or K3W_RS0104310). Rhea 10227; KEGG R00174; MetaNetX MNXR103361.
- ATP + Pyridoxine → ADP + H+ + Pyridoxine 5-phosphate in the cytosol. Pyridoxine Kinase (EC 2.7.1.35), encoded by K3W_RS0104265 or (K3W_RS0104310 or thrB). Rhea 25111; KEGG R01909; MetaNetX MNXR103362.

Genes: WP_002263406.1, K3W_RS0100340, K3W_RS0101575, WP_002262688.1, K3W_RS0107465, K3W_RS0104265, thrB, K3W_RS0104310